Generic genome-scale metabolic model of Homo sapiens (QuantitativeBiology/ai-hackathon-humangem): Transport reactions (part 19 of 22)
Organism: Homo sapiens
4018 reactions and 538 genes.

3297. Transport of 3-Hydroxy Trans5, 8Tetradecadienoyl Carnitine
   3-Hydroxy Trans5,8Tetradecadienoyl Carnitine [extracellular] <=> 3-Hydroxy Trans5,8Tetradecadienoyl Carnitine [cytosol]
   Evidence: PMID 21281499

3298. Transport of Decenoyl Carnitine
   Decenoyl Carnitine [extracellular] <=> Decenoyl Carnitine [cytosol]
   Evidence: PMID 19720082

3299. Transport of Decanoyl Carnitine
   Decanoyl Carnitine [extracellular] <=> Decanoyl Carnitine [cytosol]
   Evidence: PMID 19720082

3300. Transport of Sebacoyl Carnitine
   Sebacoyl Carnitine [extracellular] <=> Sebacoyl Carnitine [cytosol]
   Evidence: PMID 3119938, 6959231

3301. Transport of Dodecanedioyl Carnitine
   Dodecanedioyl Carnitine [extracellular] <=> Dodecanedioyl Carnitine [cytosol]
   Evidence: PMID 16146704

3302. Transport of hexadecanedioic acid mono-L-carnitine ester
   hexadecanedioic acid mono-L-carnitine ester [extracellular] <=> hexadecanedioic acid mono-L-carnitine ester [cytosol]
   Evidence: PMID 2064600

3303. Transport of Malonyl Carnitine
   malonyl-carnitine [extracellular] <=> malonyl-carnitine [cytosol]
   Evidence: PMID 19720082

3304. Transport of Succinyl Carnitine
   Succinyl Carnitine [extracellular] <=> Succinyl Carnitine [cytosol]
   Evidence: PMID 9266369

3305. Transport of Tiglyl Carnitine
   Tiglyl Carnitine [extracellular] <=> Tiglyl Carnitine [cytosol]
   Evidence: PMID 20157782

3306. Transport of Glutaryl Carnitine
   Glutaryl Carnitine [extracellular] <=> Glutaryl Carnitine [cytosol]
   Evidence: PMID 19720082

3307. Transport of Adipoyl Carnitine
   Adipoyl Carnitine [extracellular] <=> Adipoyl Carnitine [cytosol]
   Evidence: PMID 19720082

3308. Transport of Octenoyl Carnitine
   Octenoyl Carnitine [extracellular] <=> Octenoyl Carnitine [cytosol]
   Evidence: PMID 12828998

3309. Transport of Octanoyl Carnitine
   L-octanoylcarnitine [extracellular] <=> L-octanoylcarnitine [cytosol]
   Evidence: PMID 19720082

3310. Transport of Suberyl Carnitine
   Suberyl Carnitine [extracellular] <=> Suberyl Carnitine [cytosol]
   Evidence: PMID 6959231

3311. Transport of Lauroyl Carnitine
   dodecanoylcarnitine [extracellular] <=> dodecanoylcarnitine [cytosol]
   Evidence: PMID 12828998, 20026021, 21463612, 9498103

3312. Transport of Dodecenoyl Carnitine
   Dodecenoyl Carnitine [extracellular] <=> Dodecenoyl Carnitine [cytosol]
   Evidence: PMID 20026021

3313. Transport of Decadienoyl Carnitine
   Decadienoyl Carnitine [extracellular] <=> Decadienoyl Carnitine [cytosol]
   Evidence: PMID 21215187

3314. Transport of Isovaleryl Carnitine
   Isovaleryl Carnitine [extracellular] <=> Isovaleryl Carnitine [cytosol]
   Evidence: PMID 19720082

3315. Transport of Tetradecadienoyl Carnitine
   Tetradecadienoyl Carnitine [extracellular] <=> Tetradecadienoyl Carnitine [cytosol]
   Evidence: PMID 19720082

3316. Transport of Tetradecenoyl Carnitine
   Tetradecenoyl Carnitine [extracellular] <=> Tetradecenoyl Carnitine [cytosol]
   Evidence: PMID 19720082

3317. Intracellular Transport for Benzoyl-Glycine
   hippurate [mitochondria] <=> hippurate [cytosol]

3318. Transport of Hippurate (Benzoylglycine), Extracellular
   hippurate [cytosol] <=> hippurate [extracellular]

3319. Transport of Phenylacetylglycine, Mitochondrial
   phenylacetylglycine [mitochondria] <=> phenylacetylglycine [cytosol]

3320. Transport of phenylacetylglycine
   phenylacetylglycine [cytosol] <=> phenylacetylglycine [extracellular]
   Evidence: PMID 19072164

3321. Transport of Homocystine
   L-Homocystine [cytosol] <=> L-Homocystine [extracellular]

3322. Transport of Phosphatidate, Mitochondrial, EC 3.2.1.18
   phosphatidate-LD-TAG pool [cytosol] <=> phosphatidate-LD-TAG pool [mitochondria]
   Evidence: PMID 22041191

3323. 3-Methoxytyramine Secretion via Secretory Vesicle (ATP Driven)
   3 3-methoxytyramine [cytosol] + 2 ATP [cytosol] + 2 H2O [cytosol] => 3 3-methoxytyramine [extracellular] + 2 ADP [cytosol] + 2 H+ [cytosol] + 2 Pi [cytosol]
   Evidence: PMID 21749716

3324. Homocysteine Transport, Extracellular
   homocysteine [extracellular] <=> homocysteine [cytosol]
   Evidence: PMID 21749716

3325. Proton Diffusion
   H+ [extracellular] <=> H+ [cytosol]
   Evidence: PMID 21749716

3326. Core4 (Mucin O-Glycan) Export
   core 4 [Golgi apparatus] => core 4 [extracellular]
   Evidence: PMID 25901891

3327. Core5 (Mucin O-Glycan) Export
   core 5 [Golgi apparatus] => core 5 [extracellular]
   Evidence: PMID 25901891

3328. Core7 (Mucin O-Glycan) Export
   core 7 [Golgi apparatus] => core 7 [extracellular]
   Evidence: PMID 25901891

3329. Core8 (Mucin O-Glycan) Export
   core 8 [Golgi apparatus] => core 8 [extracellular]
   Evidence: PMID 25901891

3330. Dst_Antigen (Mucin O-Glycan) Export
   disialyl-T antigen [Golgi apparatus] => disialyl-T antigen [extracellular]
   Evidence: PMID 25901891

3331. Galactosamine Import
   D-Galactosamine [extracellular] <=> D-Galactosamine [cytosol]
   Evidence: PMID 25901891

3332. Menaquinone Secretion/ Uptake (Menaquinone 10)
   Menaquinone-10 [cytosol] <=> Menaquinone-10 [extracellular]
   Evidence: PMID 25901891

3333. Menaquinone Secretion/ Uptake (Menaquinone 11)
   Menaquinone-11 [cytosol] <=> Menaquinone-11 [extracellular]
   Evidence: PMID 25901891

3334. Menaquinone Secretion/ Uptake (Menaquinone 7)
   Menaquinone-7 [cytosol] <=> Menaquinone-7 [extracellular]
   Evidence: PMID 25901891

3335. Menaquinone Secretion/ Uptake (Menaquinone 9)
   Menaquinone-9 [cytosol] <=> Menaquinone-9 [extracellular]
   Evidence: PMID 25901891

3336. De-Fuc Form of Pa6 (W/O Peptide Linkage) Transport, Lysosome to Extracellular
   de-Fuc form of PA6 (wo peptide linkage) [extracellular] <=> de-Fuc form of PA6 (wo peptide linkage) [cytosol]
   Evidence: PMID 25901891

3337. Stn_Antigen (Mucin O-Glycan) Export
   sialyl-Tn antigen [Golgi apparatus] => sialyl-Tn antigen [extracellular]
   Evidence: PMID 25901891

3338. Lipoamide Transport, EC 3.1.1.23
   lipoamide [extracellular] <=> lipoamide [cytosol]
   Evidence: PMID 17536819

3339. Transport of Lipoamide, Mitochondrial
   lipoamide [cytosol] <=> lipoamide [mitochondria]

3340. Transport of F1Alpha, Lysosomal, EC 6.2.1.2
   F1alpha [extracellular] <=> F1alpha [lysosome]

3341. transport of F1alpha (Golgi apparatus to lysosome)
   F1alpha [Golgi apparatus] <=> F1alpha [lysosome]

3342. Transport of F1Alpha, Golgi Apparatus
   F1alpha [extracellular] <=> F1alpha [Golgi apparatus]

3343. Transport of gncore 1, Golgi Apparatus
   glcnac-alpha-1,4-core 1 [Golgi apparatus] <=> glcnac-alpha-1,4-core 1 [cytosol]

3344. Extracellular Transport of gncore 1
   glcnac-alpha-1,4-core 1 [cytosol] <=> glcnac-alpha-1,4-core 1 [extracellular]

3345. Transport of 3-(4-Hydroxyphenyl)Lactate, Mitochondrial
   4-hydroxyphenyllactate [cytosol] + H+ [cytosol] <=> 4-hydroxyphenyllactate [mitochondria] + H+ [mitochondria]

3346. Transport of 3-Hydroxy-Isobutyrate, Mitochondrial
   3-hydroxyisobutyrate [mitochondria] => 3-hydroxyisobutyrate [cytosol]

3347. Transport of 3-Hydroxy-2-Methylpropanoate, Diffusion, EC 3.1.1.4
   3-hydroxyisobutyrate [cytosol] <=> 3-hydroxyisobutyrate [extracellular]

3348. Transport of 3-Hydroxypropionate, Mitochondrial
   hydracrylate [cytosol] <=> hydracrylate [mitochondria]

3349. Transport of N-Acetyl-L-Glutamate, Mitochondrial, EC 6.2.1.2
   N-acetyl-L-glutamate [cytosol] <=> N-acetyl-L-glutamate [mitochondria]

3350. Transport of Phosphatidyl Glycerol Phosphate, Mitochondrial, EC 6.2.1.2
   PGP-CL pool [mitochondria] <=> PGP-CL pool [cytosol]

3351. Transport of O-Methylhippurate, Extracellular
   O-methylhippurate [cytosol] <=> O-methylhippurate [extracellular]
   Evidence: PMID 4436409

3352. Transport of 5Alpha-Cholest-7-En-3Beta-Ol, Endoplasmatic Reticulum
   lathosterol [cytosol] <=> lathosterol [endoplasmic reticulum]

3353. Transport of Phosphatidylglycerol, Endoplasmatic Reticulum
   PG-CL pool [mitochondria] <=> PG-CL pool [cytosol]

3354. Phosphatidylglycerol Transport, EC 3.1.3.18
   PG-CL pool [extracellular] <=> PG-CL pool [cytosol]
   Evidence: PMID 2164460, 6290284

3355. Phosphatidylglycerol Transport by ABCa3
   ATP [cytosol] + H2O [cytosol] + PG-CL pool [cytosol] => ADP [cytosol] + H+ [cytosol] + PG-CL pool [extracellular] + Pi [cytosol]
   Genes: ABCA3

3356. Transport of Phosphorylase-Limit Dextrin
   glycogenin G4G4 [cytosol] <=> glycogenin G4G4 [extracellular]

3357. Transport of 3Alpha, 7Alpha-Dihydroxy-5Beta-Cholestanate, Active Transport
   3alpha,7alpha-dihydroxy-5beta-cholestanate [cytosol] + ATP [cytosol] + H2O [cytosol] => 3alpha,7alpha-dihydroxy-5beta-cholestanate [extracellular] + ADP [cytosol] + H+ [cytosol] + Pi [cytosol]
   Genes: ABCB11 or ABCC3 or ABCC11
   Evidence: PMID 19498215

3358. Transport of 3Alpha, 7Alpha-Dihydroxy-5Beta-Cholestanate, Sodium Symport
   3alpha,7alpha-dihydroxy-5beta-cholestanate [cytosol] + Na+ [cytosol] <=> 3alpha,7alpha-dihydroxy-5beta-cholestanate [extracellular] + Na+ [extracellular]
   Genes: SLC10A1
   Evidence: PMID 19498215

3359. transport of 3alpha,7alpha,12alpha-trihydroxy-5beta... (cytosol to extracellular)
   3alpha,7alpha,12alpha-trihydroxy-5beta-cholestanate [cytosol] + ATP [cytosol] + H2O [cytosol] => 3alpha,7alpha,12alpha-trihydroxy-5beta-cholestanate [extracellular] + ADP [cytosol] + H+ [cytosol] + Pi [cytosol]
   Genes: ABCB11 or ABCC3 or ABCC11
   Evidence: PMID 19498215

3360. transport of 3alpha,7alpha,12alpha-trihydroxy-5beta... (cytosol to extracellular)
   3alpha,7alpha,12alpha-trihydroxy-5beta-cholestanate [cytosol] + Na+ [cytosol] <=> 3alpha,7alpha,12alpha-trihydroxy-5beta-cholestanate [extracellular] + Na+ [extracellular]
   Genes: SLC10A1
   Evidence: PMID 19498215

3361. Transport of 5Beta-Cholestane-3Alpha, 7Alpha, 26-Triol, Active Transport
   5beta-cholestane-3alpha,7alpha,26-triol [cytosol] + ATP [cytosol] + H2O [cytosol] => 5beta-cholestane-3alpha,7alpha,26-triol [extracellular] + ADP [cytosol] + H+ [cytosol] + Pi [cytosol]
   Genes: ABCB11 or ABCC3 or ABCC11
   Evidence: PMID 19498215

3362. Transport of 5Beta-Cholestane-3Alpha, 7Alpha, 26-Triol, Sodium Symport
   5beta-cholestane-3alpha,7alpha,26-triol [cytosol] + Na+ [cytosol] <=> 5beta-cholestane-3alpha,7alpha,26-triol [extracellular] + Na+ [extracellular]
   Genes: SLC10A1
   Evidence: PMID 19498215

3363. Transport of 7-Ketolithocholate, Active Transport
   ATP [cytosol] + H2O [cytosol] + 7-Ketolithocholate [cytosol] => ADP [cytosol] + H+ [cytosol] + Pi [cytosol] + 7-Ketolithocholate [extracellular]
   Genes: ABCB11 or ABCC3 or ABCC11
   Evidence: PMID 19498215

3364. Transport of 7-Ketolithocholate, Sodium Symport
   Na+ [cytosol] + 7-Ketolithocholate [cytosol] <=> Na+ [extracellular] + 7-Ketolithocholate [extracellular]
   Genes: SLC10A1
   Evidence: PMID 19498215

3365. Transport of Glycylleucine by the Apical Pept1 Amino Acid Transporters
   H+ [extracellular] + Glycylleucine [extracellular] => H+ [cytosol] + Glycylleucine [cytosol]
   Genes: SLC15A1
   Evidence: PMID 7858848, 14965252, 14977407, 10330047

3366. Menaquinone Secretion/ Uptake (Menaquinone 8)
   Menaquinone-8 [cytosol] <=> Menaquinone-8 [extracellular]
   Evidence: PMID 25901891

3367. Transport of Phenylpyruvate via Proton Symport
   H+ [extracellular] + phenylpyruvate [extracellular] <=> H+ [cytosol] + phenylpyruvate [cytosol]
   Genes: SLC16A7 or SLC16A3 or SLC16A1
   Evidence: PMID 4418160

3368. Transport of Phenylpyruvate via Proton Symport, Mitochondrial
   H+ [mitochondria] + phenylpyruvate [mitochondria] <=> H+ [cytosol] + phenylpyruvate [cytosol]
   Genes: MPC1 and MPC2
   Evidence: PMID 22883228, 25748677

3369. Transport of 3-Methoxy-4-Hydroxymandelate, Mitochondrial
   vanillylmandelate [mitochondria] => vanillylmandelate [cytosol]
   Evidence: PMID 15317907

3370. Transport 3-Methoxy-4-Hydroxymandelate, Extracellular
   vanillylmandelate [cytosol] => vanillylmandelate [extracellular]
   Evidence: PMID 15317907

3371. Transport of Glyoxylate, Extracellular
   glyoxalate [cytosol] => glyoxalate [extracellular]
   Evidence: PMID 17055076, 23966945

3372. 2-Methylbutyrylglycine Transport, Mitochondrial
   2-methylbutyrylglycine [mitochondria] => 2-methylbutyrylglycine [cytosol]

3373. 3-Methyl-Crotonyl-Glycine Transport, Mitochondrial
   3-methylcrotonoylglycine [mitochondria] => 3-methylcrotonoylglycine [cytosol]

3374. Isovalerylglycine Transport, Mitochondrial
   isovalerylglycine [mitochondria] => isovalerylglycine [cytosol]

3375. Transport of N-Acetyl-Tyrosine into Cytosol
   N-Acetyl-Tyrosine [mitochondria] => N-Acetyl-Tyrosine [cytosol]
   Evidence: PMID 7705801, 2507878, 11005799

3376. Secretion of N-Acetyl-Tyrosine
   N-Acetyl-Tyrosine [cytosol] => N-Acetyl-Tyrosine [extracellular]
   Evidence: PMID 7705801, 2507878, 11005799

3377. Transport of Succinylacetone
   Succinylacetone [cytosol] => Succinylacetone [extracellular]
   Note: ISBN:9780781735452

3378. Transport of Acetyl-Vanilalanine
   N-Acetylvanilalanine [mitochondria] => N-Acetylvanilalanine [cytosol]

3379. Secretion of Acetyl-Vanilalanine
   N-Acetylvanilalanine [cytosol] => N-Acetylvanilalanine [extracellular]

3380. Secretion of Vanil-Lactate
   Vanil-Lactate [cytosol] => Vanil-Lactate [extracellular]

3381. Transport of 2-Hydroxy-3-Methyl-Valerate
   2-Hydroxy-3-Methyl-Valerate [cytosol] <=> 2-Hydroxy-3-Methyl-Valerate [extracellular]

3382. Transport of 2-Hydroxy-Isovalerate
   2-Hydroxy-Isovalerate [cytosol] <=> 2-Hydroxy-Isovalerate [extracellular]

3383. Transport of 2-Methyl-3-Hydroxy-Butyrate, Mitochondrial
   2-Methyl-3-Hydroxy-Butyrate [mitochondria] => 2-Methyl-3-Hydroxy-Butyrate [cytosol]

3384. Transport of 2-Methyl-3-Hydroxy-Butyrate, Extracellular
   2-Methyl-3-Hydroxy-Butyrate [cytosol] => 2-Methyl-3-Hydroxy-Butyrate [extracellular]

3385. Transport of 2-Methyl-3-Oxo-Valerate, Mitochondrial
   2-Methyl-3-Oxo-Valerate [mitochondria] => 2-Methyl-3-Oxo-Valerate [cytosol]

3386. Transport of 2-Methyl-3-Hydroxy-Valerate
   2-Methyl-3-Hydroxy-Valerate [cytosol] => 2-Methyl-3-Hydroxy-Valerate [extracellular]

3387. Transport of 3-Hydroxy-3-Methyl-Glutarate
   3-Hydroxy-3-Methyl-Glutarate [cytosol] => 3-Hydroxy-3-Methyl-Glutarate [extracellular]

3388. Transport of 3-Methyl-Glutaconate, Mitochondrial
   3-Methyl-Glutaconate [mitochondria] => 3-Methyl-Glutaconate [cytosol]

3389. Transport of 3-Methyl-Glutaconate, Extracellular
   3-Methyl-Glutaconate [cytosol] => 3-Methyl-Glutaconate [extracellular]

3390. Transport of 3-Methyl-Glutarate
   3-Methyl-Glutarate [cytosol] => 3-Methyl-Glutarate [extracellular]

3391. Transport of Propionyl-Glycine, Mitochondrial
   Propionyl-Glycine [mitochondria] => Propionyl-Glycine [cytosol]

3392. Transport of Propionyl-Glycine, Extracellular
   Propionyl-Glycine [cytosol] => Propionyl-Glycine [extracellular]

3393. Transport of Mevalonate-Lactone
   Mevalonate-Lactone [cytosol] => Mevalonate-Lactone [extracellular]
   Evidence: PMID 11522061

3394. Transport of Tiglylglycine, Mitochondrial
   Tiglyl Glycine [mitochondria] => Tiglyl Glycine [cytosol]

3395. Transport of Tiglylglycine, Extracellular
   Tiglyl Glycine [cytosol] => Tiglyl Glycine [extracellular]

3396. Transport of 3-Hydroxy-Glutarate, Mitochondrial
   3-Hydroxy-Glutarate [mitochondria] => 3-Hydroxy-Glutarate [cytosol]
   Evidence: PMID 16573641, 18348873, 16111821
   Note: https://www.springer.com/gp/book/9789400957800

3397. Transport of 3-Hydroxy-Glutarate, Extracellular
   3-Hydroxy-Glutarate [cytosol] => 3-Hydroxy-Glutarate [extracellular]
   Evidence: PMID 16573641, 18348873, 16111821
   Note: https://www.springer.com/gp/book/9789400957800

3398. Transport of Glutaconate, Mitochondrial
   Glutaconate [mitochondria] => Glutaconate [cytosol]
   Evidence: PMID 15922108
   Note: https://www.springer.com/gp/book/9789400957800

3399. Transport of Glutaconate, Extracellular
   Glutaconate [cytosol] => Glutaconate [extracellular]
   Evidence: PMID 15922108
   Note: https://www.springer.com/gp/book/9789400957800

3400. Transport of 3-Hydroxy-Isovalerate, Mitochondrial
   3-hydroxyisovaleric acid [mitochondria] => 3-hydroxyisovaleric acid [cytosol]
   Evidence: PMID 4684367, 7116632
   Note: ISBN:9783642157196;https://www.springer.com/gp/book/9789400957800

3401. Transport for Beta-Hydroxy-Beta-Methylbutyrate
   3-hydroxyisovaleric acid [cytosol] <=> 3-hydroxyisovaleric acid [extracellular]

3402. Transport of 3-Hydroxy-Adipate, Peroxisomal
   3-Hydroxy-Adipate [peroxisome] => 3-Hydroxy-Adipate [cytosol]
   Genes: PXMP2
   Evidence: PMID 2739576, 19352492
   Note: https://www.springer.com/gp/book/9789400957800. PXMP2 forms a non-selective pore in the peroxisomal membrane; Pxmp2-/- mice keep part of this permeability (PMID:19352492)

3403. Transport of 3-Hydroxy-Adipate, Extracellular
   3-Hydroxy-Adipate [cytosol] => 3-Hydroxy-Adipate [extracellular]
   Evidence: PMID 2739576
   Note: https://www.springer.com/gp/book/9789400957800

3404. Transportof 3-hydroxy-sebacic acid, Peroxisomal
   3-hydroxy-sebacic acid [peroxisome] => 3-hydroxy-sebacic acid [cytosol]
   Genes: PXMP2
   Evidence: PMID 8295400, 14708889, 1444166, 19352492
   Note: PXMP2 forms a non-selective pore in the peroxisomal membrane; Pxmp2-/- mice keep part of this permeability (PMID:19352492)

3405. Transport of 3-hydroxy-sebacic acid, Extracellular, EC 2.3.1.1
   3-hydroxy-sebacic acid [cytosol] => 3-hydroxy-sebacic acid [extracellular]
   Evidence: PMID 8295400, 14708889, 1444166

3406. Transport of 3-hydoxy-suberic acid, Peroxisomal
   3-hydoxy-suberic acid [peroxisome] => 3-hydoxy-suberic acid [cytosol]
   Genes: PXMP2
   Evidence: PMID 2001377, 19352492
   Note: https://www.springer.com/gp/book/9789400957800. PXMP2 forms a non-selective pore in the peroxisomal membrane; Pxmp2-/- mice keep part of this permeability (PMID:19352492)

3407. Transport of 3-hydoxy-suberic acid, Extracellular
   3-hydoxy-suberic acid [cytosol] => 3-hydoxy-suberic acid [extracellular]
   Evidence: PMID 2001377
   Note: https://www.springer.com/gp/book/9789400957800

3408. Transport of 5-Hydroxy-Hexanoate, Extracellular, EC 2.6.1.2
   5-hydroxyhexanoic acid [cytosol] => 5-hydroxyhexanoic acid [extracellular]
   Evidence: PMID 8371066
   Note: https://www.springer.com/gp/book/9789400957800

3409. Transport of 7-Hydroxy-Octanoate, Extracellular
   7-Hydroxy-Octanoate [cytosol] => 7-Hydroxy-Octanoate [extracellular]
   Evidence: PMID 8799296, 2094705

3410. Transport of ethylmalonic acid
   ethylmalonic acid [cytosol] => ethylmalonic acid [extracellular]
   Evidence: PMID 500826, 8283379, 22133302, 8725270

3411. Transport of Hexanoyl-Glycine
   Hexanoyl-Glycine [cytosol] => Hexanoyl-Glycine [extracellular]
   Evidence: PMID 500826, 8283379, 22133302, 8725270

3412. Transport of Methyl-Succinate
   Methyl-Succinate [cytosol] => Methyl-Succinate [extracellular]
   Evidence: PMID 8799296, 2094705

3413. Transport of Suberyl-Glycine
   Suberyl-Glycine [cytosol] => Suberyl-Glycine [extracellular]
   Evidence: PMID 2775902, 947635

3414. Transport of 4-Hydroxy-Butyrate, Mitochondrial
   4-Hydroxy-Butyrate [mitochondria] => 4-Hydroxy-Butyrate [cytosol]
   Evidence: PMID 9553943, 3126356

3415. Transport of 4-Hydroxy-Butyrate, Extracellular
   4-Hydroxy-Butyrate [cytosol] => 4-Hydroxy-Butyrate [extracellular]
   Evidence: PMID 9553943, 3126356

3416. 1-Alkyl 2-Acylglycerol 3-Phosphocholine Transport, EC 7.6.2.2, 7.6.2.1
   1-alkyl-2-lysoglycerol-3-phosphocholine [cytosol] + ATP [cytosol] + H2O [cytosol] => 1-alkyl-2-lysoglycerol-3-phosphocholine [extracellular] + ADP [cytosol] + H+ [cytosol] + Pi [cytosol]
   Genes: ABCB4 or ATP8B1 or ATP8B2 or ABCA1 or ATP10A
   Evidence: PMID 9070263, 11355874, 25947375

3417. Transport of 1-Alkyl 2-Acteylglycerol 3-Phosphocholine, EC 7.6.2.2, 7.6.2.1
   2-acetyl-1-alkyl-sn-glycero-3-phosphocholine [cytosol] + ATP [cytosol] + H2O [cytosol] => 2-acetyl-1-alkyl-sn-glycero-3-phosphocholine [extracellular] + ADP [cytosol] + H+ [cytosol] + Pi [cytosol]
   Genes: ABCB4 or ATP8B1 or ATP8B2 or ABCA1 or ATP10A
   Evidence: PMID 9070263, 11355874, 25947375

3418. Transport of 1-Phosphatidyl-1D-Myo-Inositol, EC 7.6.2.2, 7.6.2.1
   PI pool [cytosol] <=> PI pool [extracellular]
   Evidence: PMID 8145081, 10856719

3419. Transport of 1-Palmitoylglycerophosphoinositol
   1-Palmitoylglycerophosphoinositol [cytosol] <=> 1-Palmitoylglycerophosphoinositol [extracellular]
   Evidence: PMID 8145081, 10856719

3420. Transport of 1-Arachidonoylglycerophosphoinositol
   1-Arachidonoylglycerophosphoinositol [cytosol] <=> 1-Arachidonoylglycerophosphoinositol [extracellular]
   Evidence: PMID 8145081, 10856719

3421. Transport of 1-Stearoylglycerophosphoinositol
   1-Stearoylglycerophosphoinositol [cytosol] <=> 1-Stearoylglycerophosphoinositol [extracellular]
   Evidence: PMID 8145081, 10856719

3422. Transport of Sphingomyeline
   SM pool [cytosol] => SM pool [extracellular]

3423. Transport of Sphingomyelin (D18:0/24:1), EC 7.6.2.1
   Sm (D18:0/24:1), Sphingomyelin [cytosol] <=> Sm (D18:0/24:1), Sphingomyelin [extracellular]
   Evidence: PMID 11581500, 10856719

3424. Transport of Sphingomyelin (D18:1/14:0), EC 7.6.2.1
   Sm (D18:1/14:0), Sphingomyelin [cytosol] <=> Sm (D18:1/14:0), Sphingomyelin [extracellular]
   Evidence: PMID 11581500, 10856719

3425. Transport of Sphingomyelin (D18:1/15:0), EC 7.6.2.1
   Sm (D18:1/15:0), Sphingomyelin [cytosol] <=> Sm (D18:1/15:0), Sphingomyelin [extracellular]
   Evidence: PMID 11581500, 10856719

3426. Transport of Sphingomyelin (D18:1/16:0), EC 7.6.2.1
   Sm (D18:1/16:0), Sphingomyelin [cytosol] <=> Sm (D18:1/16:0), Sphingomyelin [extracellular]
   Evidence: PMID 11581500, 10856719

3427. Transport of Sphingomyelin (D18:1/16:1), EC 7.6.2.1
   Sm (D18:1/16:1), Sphingomyelin [cytosol] <=> Sm (D18:1/16:1), Sphingomyelin [extracellular]
   Evidence: PMID 11581500, 10856719

3428. Transport of Sphingomyelin (D18:1/17:0), EC 2.3.1.13, 7.6.2.1
   Sm (D18:1/17:0), Sphingomyelin [cytosol] <=> Sm (D18:1/17:0), Sphingomyelin [extracellular]
   Evidence: PMID 11581500, 10856719

3429. Transport of Sphingomyelin (D18:1/18:0)
   Sm (D18:1/18:0), Sphingomyelin [cytosol] <=> Sm (D18:1/18:0), Sphingomyelin [extracellular]
   Evidence: PMID 11581500, 10856719

3430. Transport of Sphingomyelin (D18:1/18:1)
   Sm (D18:1/18:1), Sphingomyelin [cytosol] <=> Sm (D18:1/18:1), Sphingomyelin [extracellular]
   Evidence: PMID 11581500, 10856719

3431. Transport of Sphingomyelin (D18:1/20:0)
   Sm (D18:1/20:0), Sphingomyelin [cytosol] <=> Sm (D18:1/20:0), Sphingomyelin [extracellular]
   Evidence: PMID 11581500, 10856719

3432. Transport of Sphingomyelin (D18:1/20:1)
   Sm (D18:1/20:1), Sphingomyelin [cytosol] <=> Sm (D18:1/20:1), Sphingomyelin [extracellular]
   Evidence: PMID 11581500, 10856719

3433. Transport of Sphingomyelin (D18:1/21:0)
   Sm (D18:1/21:0), Sphingomyelin [cytosol] <=> Sm (D18:1/21:0), Sphingomyelin [extracellular]
   Evidence: PMID 11581500, 10856719

3434. Transport of Sphingomyelin (D18:1/22:0)
   Sm (D18:1/22:0), Sphingomyelin [cytosol] <=> Sm (D18:1/22:0), Sphingomyelin [extracellular]
   Evidence: PMID 11581500, 10856719

3435. Transport of Sphingomyelin (D18:1/22:1), EC 2.3.1.13
   Sm (D18:1/22:1), Sphingomyelin [cytosol] <=> Sm (D18:1/22:1), Sphingomyelin [extracellular]
   Evidence: PMID 11581500, 10856719

3436. Transport of Sphingomyelin (D18:1/23:0)
   Sm (D18:1/23:0), Sphingomyelin [cytosol] <=> Sm (D18:1/23:0), Sphingomyelin [extracellular]
   Evidence: PMID 11581500, 10856719

3437. Transport of Sphingomyelin (D18:0/24:0)
   Sm (D18:0/24:0), Sphingomyelin [cytosol] <=> Sm (D18:0/24:0), Sphingomyelin [extracellular]
   Evidence: PMID 11581500, 10856719

3438. Transport of Sphingomyelin (D18:0/25:0)
   Sm (D18:0/25:0), Sphingomyelin [cytosol] <=> Sm (D18:0/25:0), Sphingomyelin [extracellular]
   Evidence: PMID 11581500, 10856719

3439. Extracellular Transport of Digalactosylceramidesulfate, Active Transport, EC 7.6.2.2
   ATP [cytosol] + digalactosylceramidesulfate [cytosol] + H2O [cytosol] => ADP [cytosol] + digalactosylceramidesulfate [extracellular] + H+ [cytosol] + Pi [cytosol]
   Genes: ABCB1 or ABCC1

3440. Extracellular Transport of Sphingomyeline, Active Transport, EC 7.6.2.2
   ATP [cytosol] + H2O [cytosol] + SM pool [cytosol] => ADP [cytosol] + H+ [cytosol] + Pi [cytosol] + SM pool [extracellular]
   Genes: ABCB1 or ABCC1

3441. Transport of Sphingomyelin (D18:0/24:1), Active Transport, EC 7.6.2.2
   ATP [cytosol] + H2O [cytosol] + Sm (D18:0/24:1), Sphingomyelin [cytosol] => ADP [cytosol] + H+ [cytosol] + Pi [cytosol] + Sm (D18:0/24:1), Sphingomyelin [extracellular]
   Genes: ABCB1 or ABCC1

3442. Transport of Sphingomyelin (D18:1/14:0), Active Transport, EC 7.6.2.2
   ATP [cytosol] + H2O [cytosol] + Sm (D18:1/14:0), Sphingomyelin [cytosol] => ADP [cytosol] + H+ [cytosol] + Pi [cytosol] + Sm (D18:1/14:0), Sphingomyelin [extracellular]
   Genes: ABCB1 or ABCC1

3443. Transport of Sphingomyelin (D18:1/15:0), Active Transport, EC 7.6.2.2
   ATP [cytosol] + H2O [cytosol] + Sm (D18:1/15:0), Sphingomyelin [cytosol] => ADP [cytosol] + H+ [cytosol] + Pi [cytosol] + Sm (D18:1/15:0), Sphingomyelin [extracellular]
   Genes: ABCB1 or ABCC1

3444. Transport of Sphingomyelin (D18:1/16:0), Active Transport, EC 7.6.2.2
   ATP [cytosol] + H2O [cytosol] + Sm (D18:1/16:0), Sphingomyelin [cytosol] => ADP [cytosol] + H+ [cytosol] + Pi [cytosol] + Sm (D18:1/16:0), Sphingomyelin [extracellular]
   Genes: ABCB1 or ABCC1

3445. Transport of Sphingomyelin (D18:1/16:1), Active Transport, EC 7.6.2.2
   ATP [cytosol] + H2O [cytosol] + Sm (D18:1/16:1), Sphingomyelin [cytosol] => ADP [cytosol] + H+ [cytosol] + Pi [cytosol] + Sm (D18:1/16:1), Sphingomyelin [extracellular]
   Genes: ABCB1 or ABCC1

3446. Transport of Sphingomyelin (D18:1/17:0), Active, EC 7.6.2.2
   ATP [cytosol] + H2O [cytosol] + Sm (D18:1/17:0), Sphingomyelin [cytosol] => ADP [cytosol] + H+ [cytosol] + Pi [cytosol] + Sm (D18:1/17:0), Sphingomyelin [extracellular]
   Genes: ABCB1 or ABCC1

3447. Transport of Sphingomyelin (D18:1/18:0), Active, EC 7.6.2.2
   ATP [cytosol] + H2O [cytosol] + Sm (D18:1/18:0), Sphingomyelin [cytosol] => ADP [cytosol] + H+ [cytosol] + Pi [cytosol] + Sm (D18:1/18:0), Sphingomyelin [extracellular]
   Genes: ABCB1 or ABCC1

3448. Transport of Sphingomyelin (D18:1/18:1), Active, EC 7.6.2.2
   ATP [cytosol] + H2O [cytosol] + Sm (D18:1/18:1), Sphingomyelin [cytosol] => ADP [cytosol] + H+ [cytosol] + Pi [cytosol] + Sm (D18:1/18:1), Sphingomyelin [extracellular]
   Genes: ABCB1 or ABCC1

3449. Transport of Sphingomyelin (D18:1/20:0), Active, EC 7.6.2.2
   ATP [cytosol] + H2O [cytosol] + Sm (D18:1/20:0), Sphingomyelin [cytosol] => ADP [cytosol] + H+ [cytosol] + Pi [cytosol] + Sm (D18:1/20:0), Sphingomyelin [extracellular]
   Genes: ABCB1 or ABCC1

3450. Transport of Sphingomyelin (D18:1/20:1), Active, EC 7.6.2.2
   ATP [cytosol] + H2O [cytosol] + Sm (D18:1/20:1), Sphingomyelin [cytosol] => ADP [cytosol] + H+ [cytosol] + Pi [cytosol] + Sm (D18:1/20:1), Sphingomyelin [extracellular]
   Genes: ABCB1 or ABCC1

3451. Transport of Sphingomyelin (D18:1/21:0), Active, EC 7.6.2.2
   ATP [cytosol] + H2O [cytosol] + Sm (D18:1/21:0), Sphingomyelin [cytosol] => ADP [cytosol] + H+ [cytosol] + Pi [cytosol] + Sm (D18:1/21:0), Sphingomyelin [extracellular]
   Genes: ABCB1 or ABCC1

3452. Transport of Sphingomyelin (D18:1/22:0), Active Transport, EC 7.6.2.2
   ATP [cytosol] + H2O [cytosol] + Sm (D18:1/22:0), Sphingomyelin [cytosol] => ADP [cytosol] + H+ [cytosol] + Pi [cytosol] + Sm (D18:1/22:0), Sphingomyelin [extracellular]
   Genes: ABCB1 or ABCC1

3453. Transport of Sphingomyelin (D18:1/22:1), Active, EC 7.6.2.2
   ATP [cytosol] + H2O [cytosol] + Sm (D18:1/22:1), Sphingomyelin [cytosol] => ADP [cytosol] + H+ [cytosol] + Pi [cytosol] + Sm (D18:1/22:1), Sphingomyelin [extracellular]
   Genes: ABCB1 or ABCC1

3454. Transport of Sphingomyelin (D18:1/23:0), Active, EC 7.6.2.2
   ATP [cytosol] + H2O [cytosol] + Sm (D18:1/23:0), Sphingomyelin [cytosol] => ADP [cytosol] + H+ [cytosol] + Pi [cytosol] + Sm (D18:1/23:0), Sphingomyelin [extracellular]
   Genes: ABCB1 or ABCC1

3455. Transport of Sphingomyelin (D18:0/24:0), Active Transport, EC 7.6.2.2
   ATP [cytosol] + H2O [cytosol] + Sm (D18:0/24:0), Sphingomyelin [cytosol] => ADP [cytosol] + H+ [cytosol] + Pi [cytosol] + Sm (D18:0/24:0), Sphingomyelin [extracellular]
   Genes: ABCB1 or ABCC1

3456. Transport of Sphingomyelin (D18:0/25:0), Active Transport, EC 7.6.2.2
   ATP [cytosol] + H2O [cytosol] + Sm (D18:0/25:0), Sphingomyelin [cytosol] => ADP [cytosol] + H+ [cytosol] + Pi [cytosol] + Sm (D18:0/25:0), Sphingomyelin [extracellular]
   Genes: ABCB1 or ABCC1

3457. Transport of 2-Hydroxy-Isocaproate, Extracellular, Uptake, EC 7.6.2.2
   2-Hydroxy-Isocaproate [extracellular] <=> 2-Hydroxy-Isocaproate [cytosol]

3458. Transport of Glutarate, Extracellular
   Glutarate [cytosol] => Glutarate [extracellular]

3459. Transport of 7Z, 10Z-Hexadecadienoic Acid into Cytosol
   H+ [inner mitochondria] + 7Z,10Z-hexadecadienoic acid [mitochondria] => H+ [mitochondria] + 7Z,10Z-hexadecadienoic acid [cytosol]
   Genes: UCP1
   Evidence: PMID 20388489, 18628202, 11446442, 10428973

3460. Transport of 7Z, 10Z-Hexadecadienoic Acid into Extracellular Space
   ATP [cytosol] + H2O [cytosol] + 7Z,10Z-hexadecadienoic acid [cytosol] => ADP [cytosol] + H+ [cytosol] + Pi [cytosol] + 7Z,10Z-hexadecadienoic acid [extracellular]
   Evidence: PMID 24653705, 9831619, 5555776, 23104810

3461. Transport of 7, 10, 13-Hexadecatrienoic Acid into Cytosol
   H+ [inner mitochondria] + (Z,Z,Z)-7,10,13-hexadecatrienoic acid [mitochondria] => H+ [mitochondria] + (Z,Z,Z)-7,10,13-hexadecatrienoic acid [cytosol]
   Genes: UCP1
   Evidence: PMID 20388489, 18628202, 11446442, 10428973

3462. Transport of 7, 10, 13-Hexadecatrienoic Acid into Extracellular Space
   ATP [cytosol] + H2O [cytosol] + (Z,Z,Z)-7,10,13-hexadecatrienoic acid [cytosol] => ADP [cytosol] + H+ [cytosol] + Pi [cytosol] + (Z,Z,Z)-7,10,13-hexadecatrienoic acid [extracellular]
   Evidence: PMID 24653705, 9831619, 5555776, 23104810

3463. Transport of trans-delta-2-heptadecanoic acid, Mitochondrial
   H+ [inner mitochondria] + trans-delta-2-heptadecanoic acid [mitochondria] => H+ [mitochondria] + trans-delta-2-heptadecanoic acid [cytosol]
   Genes: UCP1
   Evidence: PMID 20388489, 18628202, 11446442, 10428973

3464. Transport of trans-delta-2-heptadecanoic acid, Extracellular
   ATP [cytosol] + H2O [cytosol] + trans-delta-2-heptadecanoic acid [cytosol] => ADP [cytosol] + H+ [cytosol] + Pi [cytosol] + trans-delta-2-heptadecanoic acid [extracellular]
   Evidence: PMID 24653705, 9831619, 5555776, 23104810

3465. Transport of Trans, Cis, Cis-2, 11, 14-Eicosatrienoic Acid
   ATP [cytosol] + H2O [cytosol] + trans,cis,cis-2,11,14-eicosatrienoic acid [cytosol] => ADP [cytosol] + H+ [cytosol] + Pi [cytosol] + trans,cis,cis-2,11,14-eicosatrienoic acid [extracellular]

3466. Transport of 5, 8, 11, 14, 17-Eicosapentenoic Acid, Mitochondrial
   H+ [inner mitochondria] + 5,8,11,14,17-eicosapentenoic acid [mitochondria] => H+ [mitochondria] + 5,8,11,14,17-eicosapentenoic acid [cytosol]
   Genes: UCP1
   Evidence: PMID 20388489, 18628202, 11446442, 10428973

3467. Transport of 5, 8, 11, 14, 17-Eicosapentenoic Acid, Extracellular Space
   ATP [cytosol] + H2O [cytosol] + 5,8,11,14,17-eicosapentenoic acid [cytosol] => ADP [cytosol] + H+ [cytosol] + Pi [cytosol] + 5,8,11,14,17-eicosapentenoic acid [extracellular]
   Evidence: PMID 24653705, 9831619, 5555776, 23104810

3468. Transport of Androst-4-Ene-3, 17-Dione, Extracellular
   4-androstene-3,17-dione [cytosol] + ATP [cytosol] + H2O [cytosol] => 4-androstene-3,17-dione [extracellular] + ADP [cytosol] + H+ [cytosol] + Pi [cytosol]
   Genes: ABCB1
   Evidence: PMID 15290871

3469. Transport of 5Alpha-Androstane-3Alpha, 17Beta-Diol, Extracellular
   5alpha-androstane-3alpha,17beta-diol [cytosol] + ATP [cytosol] + H2O [cytosol] => 5alpha-androstane-3alpha,17beta-diol [extracellular] + ADP [cytosol] + H+ [cytosol] + Pi [cytosol]
   Genes: ABCB1
   Evidence: PMID 15290871

3470. Transport of 2-Hydroxyestradiol-17Beta, Extracellular
   2-hydroxyestradiol-17beta [cytosol] + ATP [cytosol] + H2O [cytosol] => 2-hydroxyestradiol-17beta [extracellular] + ADP [cytosol] + H+ [cytosol] + Pi [cytosol]
   Genes: ABCB1
   Evidence: PMID 15290871

3471. Transport of 2-Methoxyestrone, Extracellular
   2-methoxyestrone [cytosol] + ATP [cytosol] + H2O [cytosol] => 2-methoxyestrone [extracellular] + ADP [cytosol] + H+ [cytosol] + Pi [cytosol]
   Genes: ABCB1
   Evidence: PMID 15290871

3472. Transport of 2-Methoxyestradiol-17Beta, Extracellular
   2-methoxyestradiol-17beta [cytosol] + ATP [cytosol] + H2O [cytosol] => 2-methoxyestradiol-17beta [extracellular] + ADP [cytosol] + H+ [cytosol] + Pi [cytosol]
   Genes: ABCB1
   Evidence: PMID 15290871

3473. Transport of 21-Hydroxyallopregnanolone, Extracellular
   21-hydroxyallopregnanolone [cytosol] + ATP [cytosol] + H2O [cytosol] => 21-hydroxyallopregnanolone [extracellular] + ADP [cytosol] + H+ [cytosol] + Pi [cytosol]
   Genes: ABCB1
   Evidence: PMID 15290871

3474. Transport of 11-Deoxycortisol, Extracellular
   11-deoxycortisol [cytosol] + ATP [cytosol] + H2O [cytosol] => 11-deoxycortisol [extracellular] + ADP [cytosol] + H+ [cytosol] + Pi [cytosol]
   Genes: ABCB1
   Evidence: PMID 15290871

3475. Transport of 11-Deoxycorticosterone, Extracellular
   11-deoxycorticosterone [cytosol] + ATP [cytosol] + H2O [cytosol] => 11-deoxycorticosterone [extracellular] + ADP [cytosol] + H+ [cytosol] + Pi [cytosol]
   Genes: ABCB1
   Evidence: PMID 15290871

3476. Transport of Pregnenolone, Extracellular
   ATP [cytosol] + H2O [cytosol] + pregnenolone [cytosol] => ADP [cytosol] + H+ [cytosol] + Pi [cytosol] + pregnenolone [extracellular]
   Evidence: PMID 15290871

3477. Transport of Allopregnanolone, Extracellular
   allopregnanolone [cytosol] + ATP [cytosol] + H2O [cytosol] => ADP [cytosol] + allopregnanolone [extracellular] + H+ [cytosol] + Pi [cytosol]
   Genes: ABCB1
   Evidence: PMID 15290871

3478. Transport of 17Alpha-Hydroxyprogesterone, Extracellular
   17alpha-hydroxyprogesterone [cytosol] + ATP [cytosol] + H2O [cytosol] => 17alpha-hydroxyprogesterone [extracellular] + ADP [cytosol] + H+ [cytosol] + Pi [cytosol]
   Genes: ABCB1
   Evidence: PMID 15290871

3479. Transport of 17Alpha-Hydroxypregnenolone, Extracellular
   17alpha-hydroxypregnenolone [cytosol] + ATP [cytosol] + H2O [cytosol] => 17alpha-hydroxypregnenolone [extracellular] + ADP [cytosol] + H+ [cytosol] + Pi [cytosol]
   Genes: ABCB1
   Evidence: PMID 15290871

3480. Transport of 5Alpha-Pregnane-3, 20-Dione, Extracellular
   5alpha-pregnane-3,20-dione [cytosol] + ATP [cytosol] + H2O [cytosol] => 5alpha-pregnane-3,20-dione [extracellular] + ADP [cytosol] + H+ [cytosol] + Pi [cytosol]
   Genes: ABCB1
   Evidence: PMID 15290871

3481. Transport of Pregnenolone Sulfate, Extracellular
   ATP [cytosol] + H2O [cytosol] + pregnenolone sulfate [cytosol] => ADP [cytosol] + H+ [cytosol] + Pi [cytosol] + pregnenolone sulfate [extracellular]
   Genes: ABCB1
   Evidence: PMID 15290871

3482. Transport of 17Alpha-Hydroxypregnenolone Sulfate, Extracellular
   17alpha-hydroxypregnenolone sulfate [cytosol] + ATP [cytosol] + H2O [cytosol] => 17alpha-hydroxypregnenolone sulfate [extracellular] + ADP [cytosol] + H+ [cytosol] + Pi [cytosol]
   Genes: ABCB1
   Evidence: PMID 15290871

3483. Transport (ATP-Dependent) into Extracellular Space, EC 7.6.2.2
   4-hydroxy-2-nonenal [cytosol] + ATP [cytosol] + H2O [cytosol] => 4-hydroxy-2-nonenal [extracellular] + ADP [cytosol] + H+ [cytosol] + Pi [cytosol]
   Genes: ABCC1
   Evidence: PMID 17121932

3484. Transport by Glut-5 Transporter into Extracellular Space
   D-glucarate [extracellular] <=> D-glucarate [cytosol]
   Evidence: PMID 23084044

3485. 2-Hydroxyphenylacetate Proton Symport, Cytosol, EC 7.6.2.2
   2-hydroxyphenylacetate [cytosol] + H+ [cytosol] <=> 2-hydroxyphenylacetate [extracellular] + H+ [extracellular]
   Genes: SLC16A1
   Evidence: PMID 15686408

3486. N (8)-Acetylspermidinium Transport, Cytosol
   N8-acetylspermidine [cytosol] <=> N8-acetylspermidine [extracellular]
   Genes: SLC22A1
   Evidence: PMID 23851697

3487. Facilitated Diffusion Through Uniport Oct1 into Extracellular Space, EC 7.6.2.2
   N-methylhistamine [cytosol] <=> N-methylhistamine [extracellular]
   Genes: SLC22A3
   Evidence: PMID 12883891, 16648665

3488. Facilitated Diffusion Through Uniport Oct2 into Extracellular Space
   N-methylsalsolinol [cytosol] <=> N-methylsalsolinol [extracellular]
   Genes: SLC22A2
   Evidence: PMID 17460754

3489. Transport by Pmat Transporter into Extracellular Space, EC 7.6.2.2
   H+ [cytosol] + N-methylsalsolinol [cytosol] <=> H+ [extracellular] + N-methylsalsolinol [extracellular]
   Genes: SLC29A4
   Evidence: PMID 26376205

3490. Facilitated Diffusion Through Uniport Oct2 into Extracellular Space, EC 7.6.2.2
   salsolinol [cytosol] <=> salsolinol [extracellular]
   Genes: SLC22A2
   Evidence: PMID 17460754

3491. Transport by Monocarboxylate Transporter-2 into Extracellular Space
   2-oxobutyrate [extracellular] + H+ [extracellular] <=> 2-oxobutyrate [cytosol] + H+ [cytosol]
   Genes: SLC16A7
   Evidence: PMID 9786900, 17502341